One subsystem of 1496.5450.PATRIC.KEGGprot.bhi (csbl/cdifficile_diet_interactions), a genome-scale metabolic model of an organism or community that the file does not name: 3 reactions and 4 genes.
The model file names no subsystems; reactions are grouped by the subsystem or pathway that their identifiers have in BiGG, VMH, KEGG or MetaCyc, so a group may be only a fragment of its pathway.
Gene identifiers with a prefix, such as cdf:CD630_16540, appear to be sequence matches in KEGG and can belong to other species.

1. ATP:lipoate adenylyltransferase, EC 2.7.7.63
   ATP + (R)-Lipoic acid => PPi + Lipoyl-AMP  (cytosol)
   Genes: cdf:CD630_16540 or cdf:CD630_07330 or cdf:CD630_00460

2. rxn07585, EC 2.7.7.63
   Lipoyl-AMP + Apoprotein <=> Protein N6-(lipoyl)lysine + AMP + 2 H+  (cytosol)
   Genes: cdf:CD630_16540 or cdf:CD630_07330 or cdf:CD630_00460

3. octanoyl-[acp]:protein N6-octanoyltransferase, EC 2.3.1.181
   Apoprotein + Octanoyl-ACP <=> Protein N6-(octanoyl)lysine + H+ + ACP  (cytosol)
   Genes: bdo:EL88_08185

Genes: cdf:CD630_16540, cdf:CD630_07330, cdf:CD630_00460, bdo:EL88_08185

Subsystem: Lipoic acid metabolism